AGORA2 Acinetobacter baumannii AB4A3: Propanoate metabolism
Organism: Acinetobacter baumannii AB4A3
8 reactions and 11 genes.

1. Acetoacetyl Coenzyme A:Acetate Coa-Transferase (AACOAT), EC 6.2.1.16
   Acetoacetate + ATP + CoA -> Acetoacetyl-CoA + AMP + Diphosphate  (cytosol)
   Genes: (B821_RS0114260 or B821_RS0106835) or ((B821_RS0114260 or B821_RS0117060 or B821_RS0116095 or B821_RS0106835) and unknown gene)

2. Acetate Coenzyme A Ligase (ADP-Forming) (ACCOAL), EC 6.2.1.13
   ATP + CoA + Propionate -> ADP + phosphate + Propanoyl-CoA  (cytosol)
   Genes: B821_RS0101950 and unknown gene

3. 2-Methylcitrate Synthase (MCITS), EC 2.3.3.5
   H2O + Oxaloacetate + Propanoyl-CoA -> 2-methylcitrate(3-) + CoA + H+  (cytosol)
   Genes: B821_RS0118960

4. 2-methylcitrate dehydratase (MCITD), EC 4.2.1.79
   2-methylcitrate(3-) -> (Z)-but-2-ene-1,2,3-tricarboxylate + H2O  (cytosol)
   Genes: B821_RS0118965

5. 2-Methylisocitrate Dehydratase (MICITDr), EC 4.2.1.99
   (Z)-but-2-ene-1,2,3-tricarboxylate + H2O <-> (2S,3R)-3-hydroxybutane-1,2,3-tricarboxylate  (cytosol)
   Genes: B821_RS0103870

6. methylisocitrate lyase (MCITL2), EC 4.1.3.30
   (2S,3R)-3-hydroxybutane-1,2,3-tricarboxylate <-> Pyruvate + Succinate  (cytosol)
   Genes: B821_RS0118955

7. Phosphate acetyltransferase (PTA2), EC 2.3.1.8
   phosphate + Propanoyl-CoA -> CoA + Propanoyl phosphate  (cytosol)
   Genes: B821_RS0117485

8. Propionate kinase (PPAKr), EC 2.7.2.1
   ADP + Propanoyl phosphate <-> ATP + Propionate  (cytosol)
   Genes: B821_RS0117490